One subsystem of Bacteroides fragilis 638R (cgj-tang/MAMBO_MCMC_run), a genome-scale metabolic model of Bacteroides fragilis 638R: 3 reactions and 4 genes.
The model file names no subsystems; reactions are grouped by the subsystem or pathway that their identifiers have in BiGG, VMH, KEGG or MetaCyc, so a group may be only a fragment of its pathway.

1. 2 dehydropantoate 2 reductase, EC 1.1.1.169
   2-Dehydropantoate + H+ + NADPH <=> NADP+ + (R)-Pantoate  (cytosol)
   Genes: 862962.26.peg.4738 [g249] or 862962.26.peg.3715 [g1]

2. Phosphopantetheine adenylyltransferase (EC 2.7.7.3)
   ATP + H+ + Pantetheine 4'-phosphate => Dephospho-CoA + Diphosphate  (cytosol)
   Genes: 862962.26.peg.4704 [g566]

3. (R)-4-Phosphopantothenate:L-cysteine ligase EC:6.3.2.5
   D-4'-Phosphopantothenate + CTP + L-cysteine => N-((R)-4-Phosphopantothenoyl)-L-cysteine + CMP + H+ + Diphosphate  (cytosol)
   Genes: 862962.26.peg.2953 [g546]

Subsystem: COA SYNTHESIS